One subsystem of EMBL GEMs Stenotrophomonas rhizophila QL P4, a genome-scale metabolic model of Stenotrophomonas rhizophila QL P4: 3 reactions and 2 genes.
The model file names no subsystems; reactions are grouped by the subsystem or pathway that their identifiers have in BiGG, VMH, KEGG or MetaCyc, so a group may be only a fragment of its pathway.

- NAD+ + R Acetoin → H+ + NADH + Diacetyl in the cytosol. Acetoin dehydrogenase (EC 1.1.1.303), encoded by WP_099047416.1.
- NADP+ + R Acetoin → H+ + NADPH + Diacetyl in the cytosol. Acetoin dehydrogenase, encoded by WP_099047416.1.
- CO2 + H2O ⇌ H+ + Bicarbonate in the cytosol. HCO3 equilibration reaction (EC 4.2.1.1), encoded by WP_068852892.1 (can also be spontaneous).

Genes: WP_099047416.1, WP_068852892.1

Subsystem: Butanoate metabolism